One subsystem of Model Exported from COBRA Toolbox (hongzhonglu/yeast_GEM_multi_omics_analysis), a genome-scale metabolic model of Saccharomyces cerevisiae S288C: 6 reactions and 1 gene.

- H2O + leukotriene A4 ⇌ (5S,6S)-di-HETE in the cytoplasm. leukotriene A4 hydrolase, encoded by LAP2 [YNL045W].
- H2O + leukotriene A4 ⇌ (5S,6S)-di-HETE in the cytoplasm. leukotriene A4 hydrolase, encoded by LAP2 [YNL045W].
- H2O + leukotriene A4 ⇌ Delta(6)-trans,Delta(8)-cis-leukotriene B4 in the cytoplasm. leukotriene A4 hydrolase, encoded by LAP2 [YNL045W].
- H2O + leukotriene A4 ⇌ Delta(6)-trans,Delta(8)-cis-leukotriene B4 in the cytoplasm. leukotriene A4 hydrolase, encoded by LAP2 [YNL045W].
- H2O + leukotriene A4 ⇌ leukotriene B4 in the cytoplasm. leukotriene A4 hydrolase, encoded by LAP2 [YNL045W].
- H2O + leukotriene A4 ⇌ leukotriene B4 in the cytoplasm. leukotriene A4 hydrolase, encoded by LAP2 [YNL045W].

Subsystem: Arachidonic acid metabolism